A KEGG organism pathway
Organism: Pseudomonas putida GB-1 (Prokaryotes > Bacteria > other Gammaproteobacteria > Pseudomonas)
Derived from the reference map by orthology, which does not show that the pathway is active here.

## Genes
- PputGB1_1179: DNA mismatch repair protein MutS [K03555]
- PputGB1_4948: DNA mismatch repair protein MutL [K03572]
- PputGB1_5401: UvrD/REP helicase [K03657; EC 5.6.2.4]
- PputGB1_4154: UvrD/REP helicase [K03657; EC 5.6.2.4]
- PputGB1_4449: Exodeoxyribonuclease I [K01141; EC 3.1.11.1]
- PputGB1_1025: exodeoxyribonuclease VII, large subunit [K03601; EC 3.1.11.6]
- PputGB1_0574: exodeoxyribonuclease VII, small subunit [K03602; EC 3.1.11.6]
- PputGB1_1082: single-stranded-DNA-specific exonuclease RecJ [K07462; EC 3.1.-.-]
- PputGB1_0514: single-strand binding protein [K03111]
- PputGB1_1161: DNA polymerase III, alpha subunit [K02337; EC 2.7.7.7]
- PputGB1_0004: DNA polymerase III, beta subunit [K02338; EC 2.7.7.7]
- PputGB1_3834: DNA polymerase III, subunits gamma and tau [K02343; EC 2.7.7.7]
- PputGB1_4849: DNA polymerase III, delta subunit [K02340; EC 2.7.7.7]
- PputGB1_1496: DNA polymerase III, delta prime subunit [K02341; EC 2.7.7.7]
- PputGB1_3713: DNA polymerase III, epsilon subunit [K02342; EC 2.7.7.7]
- PputGB1_4781: DNA polymerase III, epsilon subunit [K02342; EC 2.7.7.7]
- PputGB1_0381: DNA polymerase III, epsilon subunit [K02342; EC 2.7.7.7]
- PputGB1_1721: Exonuclease RNase T and DNA polymerase III [K02342; EC 2.7.7.7]
- PputGB1_0985: DNA-directed DNA polymerase [K02339; EC 2.7.7.7]
- PputGB1_5017: DNA ligase (NAD(+)) [K01972; EC 6.5.1.2]
- PputGB1_3838: DNA ligase, NAD-dependent [K01972; EC 6.5.1.2]
- PputGB1_1221: D12 class N6 adenine-specific DNA methyltransferase [K06223; EC 2.1.1.72]

Name of this pathway: Mismatch repair - Pseudomonas putida GB-1
KEGG pathway ppg03430
Class: Genetic Information Processing > Replication and repair

DNA mismatch repair (MMR) is a highly conserved biological pathway that plays a key role in maintaining genomic stability. MMR corrects DNA mismatches generated during DNA replication, thereby preventing mutations from becoming permanent in dividing cells. MMR also suppresses homologous recombination and was recently shown to play a role in DNA damage signaling. Defects in MMR are associated with genome-wide instability, predisposition to certain types of cancer including HNPCC, resistance to certain chemotherapeutic agents, and abnormalities in meiosis and sterility in mammalian systems. The Escherichia coli MMR pathway has been extensively studied and is well characterized. In E. coli, the mismatch-activated MutS-MutL-ATP complex licenses MutH to incise the nearest unmethylated GATC sequence. UvrD and an exonuclease generate a gap. This gap is filled by pol III and DNA ligase. The GATC sites are then methylated by Dam. Several human MMR proteins have been identified based on their homology to E. coli MMR proteins. These include human homologs of MutS and MutL. Although E. coli MutS and MutL proteins are homodimers, human MutS and MutL homologs are heterodimers. The role of hemimethylated dGATC sites as a signal for strand discrimination is not conserved from E. coli to human. Human MMR is presumed to be nick-directed in vivo, and is thought to discriminate daughter and template strands using a strand-specific nick.
